OXIDATIVE PHOSPHORYLATION in an organism or community that the file does not name
Subsystem of reduced_model_S10 (LewisLabUCSD/iCHO3K), a genome-scale metabolic model of an organism or community that the file does not name. It holds 4 reactions and 43 genes.

1. cytochrome c oxidase, mitochondrial Complex IV
   7.92 H+ [mitochondrion] + o2 [mitochondrion] + 4 ferrocytochrome c [mitochondrion] => 1.96 h2o [mitochondrion] + 4 ferricytochrome c [mitochondrion] + 4 H+ [mitochondrial intermembrane space] + 0.02 superoxide anion [mitochondrion]
   Genes: COX1 and COX2 and COX3 and LOC100770670 and LOC100757022 and LOC100765757 and LOC100768321 and LOC100764001 and LOC100757101 and (LOC100766809 or LOC100768457) and LOC113837268 and LOC103161269 and (LOC100756540 or LOC100767351) and (LOC100764866 or LOC100772782) and LOC103158861 and (LOC100756118 or LOC100759281) and LOC100755207 and LOC100767292 and LOC100764018 and LOC100762701 and LOC100761465 and LOC100759549 and LOC100766959 and LOC100761903 and LOC100756398 and LOC100763079 and LOC100772471 and LOC100751499 and LOC100758725 and LOC100758878 and LOC100768660 and LOC100769017

2. Complex II reaction for respiratory chain
   ubiquinone-10 + FADH2 => ubiquinol-10 + FAD  (mitochondrion)
   Genes: Etfdh or (Etfb and Etfa)

3. inorganic diphosphatase, EC 3.6.1.1
   diphosphate + h2o => H+ + 2 phosphate  (cytosol)
   Genes: Ppa1 or Lhpp or Prune1

4. inorganic diphosphatase, EC 3.6.1.1
   h2o + diphosphate => H+ + 2 phosphate  (mitochondrion)
   Genes: LOC100756805

Genes: COX1, COX2, COX3, LOC100770670, LOC100757022, LOC100765757, LOC100768321, LOC100764001, LOC100757101, LOC100766809, LOC100768457, LOC113837268, LOC103161269, LOC100756540, LOC100767351, LOC100764866, LOC100772782, LOC103158861, LOC100756118, LOC100759281, LOC100755207, LOC100767292, LOC100764018, LOC100762701, LOC100761465, LOC100759549, LOC100766959, LOC100761903, LOC100756398, LOC100763079, LOC100772471, LOC100751499, LOC100758725, LOC100758878, LOC100768660, LOC100769017, Etfdh, Etfb, Etfa, Ppa1, Lhpp, Prune1, LOC100756805